Pathway: Metabolic pathways - Paraburkholderia hospita (part 2 of 12)
KEGG pathway phs01100
Organism: Paraburkholderia hospita (Prokaryotes > Bacteria > Betaproteobacteria > Paraburkholderia)
The steps and any description are KEGG's general ones. This genome's genes are matched to them by orthology.

[Tetrahydrofolate biosynthesis, GTP => THF (module M00126, complete in this genome)]
9. From the product of step 7: 6-(Hydroxymethyl)-7,8-dihydropterin <=> Dihydropteroate. 6-(Hydroxymethyl)-7,8-dihydropterin + 4-Aminobenzoate <=> Dihydropteroate + H2O (R03066, EC 2.5.1.15). Catalysed by dihydropteroate synthase: folP (C2L64_04870).
10. From the product of step 8: 6-Hydroxymethyl-7,8-dihydropterin diphosphate <=> Dihydropteroate. 6-Hydroxymethyl-7,8-dihydropterin diphosphate + 4-Aminobenzoate <=> Diphosphate + Dihydropteroate (R03067, EC 2.5.1.15). Catalysed by dihydropteroate synthase: folP.
11. Dihydropteroate <=> Dihydrofolate. ATP + Dihydropteroate + L-Glutamate <=> ADP + Orthophosphate + Dihydrofolate (R02237, EC 6.3.2.12, 6.3.2.17). Catalysed by dihydrofolate synthase / folylpolyglutamate synthase: C2L64_31855.
12. Dihydrofolate <=> Tetrahydrofolate. Tetrahydrofolate + NAD+ <=> Dihydrofolate + NADH + H+ (R00936, EC 1.5.1.3). Catalysed by dihydrofolate reductase: C2L64_04325. Alternatively: Tetrahydrofolate + NADP+ <=> Dihydrofolate + NADPH + H+ (R00939, EC 1.5.1.3). Catalysed by dihydrofolate reductase: C2L64_04325.

[De novo purine biosynthesis, PRPP + glutamine => IMP (module M00048, complete in this genome)]
1. 5-Phospho-alpha-D-ribose 1-diphosphate + L-Glutamine <=> 5-Phosphoribosylamine. 5-Phosphoribosylamine + Diphosphate + L-Glutamate <=> L-Glutamine + 5-Phospho-alpha-D-ribose 1-diphosphate + H2O (R01072, EC 2.4.2.14). Catalysed by amidophosphoribosyltransferase: C2L64_31840.
2. 5-Phosphoribosylamine <=> 5'-Phosphoribosylglycinamide. ATP + 5-Phosphoribosylamine + Glycine <=> ADP + Orthophosphate + 5'-Phosphoribosylglycinamide (R04144, EC 6.3.4.13). Catalysed by phosphoribosylamine---glycine ligase: C2L64_11690.
3. 5'-Phosphoribosylglycinamide <=> 5'-Phosphoribosyl-N-formylglycinamide. 10-Formyltetrahydrofolate + 5'-Phosphoribosylglycinamide <=> Tetrahydrofolate + 5'-Phosphoribosyl-N-formylglycinamide (R04325, EC 2.1.2.2). Catalysed by phosphoribosylglycinamide formyltransferase 1: C2L64_03190. Alternatively: Formate + ATP + 5'-Phosphoribosylglycinamide <=> ADP + Orthophosphate + 5'-Phosphoribosyl-N-formylglycinamide (R06974, EC 6.3.1.21). Catalysed by phosphoribosylglycinamide formyltransferase 2: C2L64_11800.
4. 5'-Phosphoribosyl-N-formylglycinamide <=> 2-(Formamido)-N1-(5'-phosphoribosyl)acetamidine. ATP + 5'-Phosphoribosyl-N-formylglycinamide + L-Glutamine + H2O <=> ADP + Orthophosphate + 2-(Formamido)-N1-(5'-phosphoribosyl)acetamidine + L-Glutamate (R04463, EC 6.3.5.3). Catalysed by phosphoribosylformylglycinamidine synthase: C2L64_08730.
5. 2-(Formamido)-N1-(5'-phosphoribosyl)acetamidine <=> Aminoimidazole ribotide. ATP + 2-(Formamido)-N1-(5'-phosphoribosyl)acetamidine <=> ADP + Orthophosphate + Aminoimidazole ribotide (R04208, EC 6.3.3.1). Catalysed by phosphoribosylformylglycinamidine cyclo-ligase: C2L64_14935.
6. Aminoimidazole ribotide <=> 5-Carboxyamino-1-(5-phospho-D-ribosyl)imidazole. ATP + Aminoimidazole ribotide + HCO3- <=> ADP + Orthophosphate + 5-Carboxyamino-1-(5-phospho-D-ribosyl)imidazole (R07404, EC 6.3.4.18). Catalysed by 5-(carboxyamino)imidazole ribonucleotide synthase: C2L64_02565.
7. 5-Carboxyamino-1-(5-phospho-D-ribosyl)imidazole <=> 1-(5-Phospho-D-ribosyl)-5-amino-4-imidazolecarboxylate (R07405, EC 5.4.99.18). Catalysed by 5-(carboxyamino)imidazole ribonucleotide mutase: purE (C2L64_02560).
8. 1-(5-Phospho-D-ribosyl)-5-amino-4-imidazolecarboxylate <=> 1-(5'-Phosphoribosyl)-5-amino-4-(N-succinocarboxamide)-imidazole. ATP + 1-(5-Phospho-D-ribosyl)-5-amino-4-imidazolecarboxylate + L-Aspartate <=> ADP + Orthophosphate + 1-(5'-Phosphoribosyl)-5-amino-4-(N-succinocarboxamide)-imidazole (R04591, EC 6.3.2.6). Catalysed by phosphoribosylaminoimidazole-succinocarboxamide synthase: C2L64_02555.
9. 1-(5'-Phosphoribosyl)-5-amino-4-(N-succinocarboxamide)-imidazole <=> 1-(5'-Phosphoribosyl)-5-amino-4-imidazolecarboxamide. 1-(5'-Phosphoribosyl)-5-amino-4-(N-succinocarboxamide)-imidazole <=> Fumarate + 1-(5'-Phosphoribosyl)-5-amino-4-imidazolecarboxamide (R04559, EC 4.3.2.2). Catalysed by adenylosuccinate lyase: C2L64_15405.
10. 1-(5'-Phosphoribosyl)-5-amino-4-imidazolecarboxamide <=> 1-(5'-Phosphoribosyl)-5-formamido-4-imidazolecarboxamide. 10-Formyltetrahydrofolate + 1-(5'-Phosphoribosyl)-5-amino-4-imidazolecarboxamide <=> Tetrahydrofolate + 1-(5'-Phosphoribosyl)-5-formamido-4-imidazolecarboxamide (R04560, EC 2.1.2.3). Catalysed by phosphoribosylaminoimidazolecarboxamide formyltransferase / IMP cyclohydrolase: purH (C2L64_15285).
11. 1-(5'-Phosphoribosyl)-5-formamido-4-imidazolecarboxamide <=> IMP. IMP + H2O <=> 1-(5'-Phosphoribosyl)-5-formamido-4-imidazolecarboxamide (R01127, EC 3.5.4.10). Catalysed by phosphoribosylaminoimidazolecarboxamide formyltransferase / IMP cyclohydrolase: purH.

[Pentose phosphate pathway (Pentose phosphate cycle) (module M00004, complete in this genome)]
1. beta-D-Glucose 6-phosphate <=> D-Glucono-1,5-lactone 6-phosphate. beta-D-Glucose 6-phosphate + NADP+ <=> D-Glucono-1,5-lactone 6-phosphate + NADPH + H+ (R02736, EC 1.1.1.363, 1.1.1.49). Catalysed by glucose-6-phosphate 1-dehydrogenase: zwf (C2L64_03475), C2L64_14375, zwf (C2L64_27310). Alternatively: beta-D-Glucose 6-phosphate + NAD+ <=> D-Glucono-1,5-lactone 6-phosphate + NADH + H+ (R10907, EC 1.1.1.363). Catalysed by glucose-6-phosphate 1-dehydrogenase: zwf, C2L64_14375.
2. D-Glucono-1,5-lactone 6-phosphate <=> 6-Phospho-D-gluconate. D-Glucono-1,5-lactone 6-phosphate + H2O <=> 6-Phospho-D-gluconate (R02035, EC 3.1.1.31). Catalysed by 6-phosphogluconolactonase: pgl (C2L64_03470); 6-phosphogluconolactonase: C2L64_11815, C2L64_37950.
3. 6-Phospho-D-gluconate <=> D-Ribulose 5-phosphate. 6-Phospho-D-gluconate + NADP+ <=> D-Ribulose 5-phosphate + CO2 + NADPH + H+ (R01528, EC 1.1.1.44). Catalysed by 6-phosphogluconate dehydrogenase: gnd (C2L64_07955), C2L64_28185. Alternatively: 6-Phospho-D-gluconate + NAD+ <=> D-Ribulose 5-phosphate + CO2 + NADH + H+ (R10221, EC 1.1.1.343). Catalysed by 6-phosphogluconate dehydrogenase: gnd, C2L64_28185.
4. D-Ribulose 5-phosphate <=> D-Xylulose 5-phosphate. Reaction R01529 (C2L64_16065), as in step 13 of module M00165.
5. From the product of step 3: D-Ribulose 5-phosphate <=> D-Ribose 5-phosphate. Reaction R01056 (C2L64_09885), as in step 12 of module M00165.
6. D-Ribose 5-phosphate + D-Xylulose 5-phosphate <=> Sedoheptulose 7-phosphate + D-Glyceraldehyde 3-phosphate. Reaction R01641 (C2L64_13915, C2L64_13920, tkt, C2L64_42955, C2L64_42960), as in step 11 of module M00165.
7. Sedoheptulose 7-phosphate + D-Glyceraldehyde 3-phosphate <=> D-Erythrose 4-phosphate + D-Fructose 6-phosphate. Reaction R08575 (tal), as in step 9 of module M00165.
8. D-Erythrose 4-phosphate + D-Xylulose 5-phosphate <=> D-Fructose 6-phosphate + D-Glyceraldehyde 3-phosphate. Reaction R01067 (C2L64_13915, C2L64_13920, tkt, C2L64_42955, C2L64_42960), as in step 7 of module M00165.
9. D-Fructose 6-phosphate <=> alpha-D-Glucose 6-phosphate. alpha-D-Glucose 6-phosphate <=> D-Fructose 6-phosphate (R13199, EC 5.3.1.9). Catalysed by glucose-6-phosphate isomerase: C2L64_08745.
10. alpha-D-Glucose 6-phosphate <=> beta-D-Glucose 6-phosphate (R02739, EC 5.3.1.9). Catalysed by glucose-6-phosphate isomerase: C2L64_08745.

[Valine/isoleucine biosynthesis, pyruvate => valine / 2-oxobutanoate => isoleucine (module M00019, complete in this genome)]
1. Pyruvate <=> (S)-2-Acetolactate. (S)-2-Acetolactate + CO2 <=> 2 Pyruvate (R00226, EC 2.2.1.6). Catalysed by acetolactate synthase I/II/III large subunit: ilvB (C2L64_11525), C2L64_11785, C2L64_17860, C2L64_32600, C2L64_33555, ilvB (C2L64_34015); acetolactate synthase I/III small subunit: C2L64_11520.
2. (S)-2-Acetolactate <=> 3-Hydroxy-3-methyl-2-oxobutanoic acid (R05071, EC 1.1.1.86). Catalysed by ketol-acid reductoisomerase: C2L64_11515.
3. 3-Hydroxy-3-methyl-2-oxobutanoic acid => (R)-2,3-Dihydroxy-3-methylbutanoate. (R)-2,3-Dihydroxy-3-methylbutanoate + NADP+ <=> 3-Hydroxy-3-methyl-2-oxobutanoic acid + NADPH + H+ (R04440, EC 1.1.1.86). Catalysed by ketol-acid reductoisomerase: C2L64_11515.
- Alternative to steps 2-3: (S)-2-Acetolactate => (R)-2,3-Dihydroxy-3-methylbutanoate. (R)-2,3-Dihydroxy-3-methylbutanoate + NADP+ <=> (S)-2-Acetolactate + NADPH + H+ (R04439, EC 1.1.1.86). Catalysed by ketol-acid reductoisomerase: C2L64_11515.
4. (R)-2,3-Dihydroxy-3-methylbutanoate <=> 3-Methyl-2-oxobutanoic acid. (R)-2,3-Dihydroxy-3-methylbutanoate <=> 3-Methyl-2-oxobutanoic acid + H2O (R04441, EC 4.2.1.9). Catalysed by dihydroxy-acid dehydratase: ilvD (C2L64_12465), C2L64_27920.
5. 3-Methyl-2-oxobutanoic acid <=> L-Valine. L-Valine + 2-Oxoglutarate <=> 3-Methyl-2-oxobutanoic acid + L-Glutamate (R01214, EC 2.6.1.42). Catalysed by branched-chain amino acid aminotransferase: C2L64_02525.
6. New starting compound: 2-Oxobutanoate <=> (S)-2-Aceto-2-hydroxybutanoate. Pyruvate + 2-Oxobutanoate <=> (S)-2-Aceto-2-hydroxybutanoate + CO2 (R08648, EC 2.2.1.6). Catalysed by acetolactate synthase I/II/III large subunit: ilvB, C2L64_11785, C2L64_17860, C2L64_32600, C2L64_33555; acetolactate synthase I/III small subunit: C2L64_11520.
7. (S)-2-Aceto-2-hydroxybutanoate <=> (R)-3-Hydroxy-3-methyl-2-oxopentanoate (R05069, EC 1.1.1.86). Catalysed by ketol-acid reductoisomerase: C2L64_11515.
8. (R)-3-Hydroxy-3-methyl-2-oxopentanoate => (R)-2,3-Dihydroxy-3-methylpentanoate. (R)-2,3-Dihydroxy-3-methylpentanoate + NADP+ <=> (R)-3-Hydroxy-3-methyl-2-oxopentanoate + NADPH + H+ (R05068, EC 1.1.1.86). Catalysed by ketol-acid reductoisomerase: C2L64_11515.
9. (R)-2,3-Dihydroxy-3-methylpentanoate <=> (S)-3-Methyl-2-oxopentanoic acid. (R)-2,3-Dihydroxy-3-methylpentanoate <=> (S)-3-Methyl-2-oxopentanoic acid + H2O (R05070, EC 4.2.1.9). Catalysed by dihydroxy-acid dehydratase: ilvD, C2L64_27920.
10. (S)-3-Methyl-2-oxopentanoic acid <=> L-Isoleucine. L-Isoleucine + 2-Oxoglutarate <=> (S)-3-Methyl-2-oxopentanoic acid + L-Glutamate (R02199, EC 2.6.1.42). Catalysed by branched-chain amino acid aminotransferase: C2L64_02525.

[Heme biosynthesis, plants and bacteria, glutamate => heme (module M00121, complete in this genome)]
1. L-Glutamate <=> L-Glutamyl-tRNA(Glu). tRNA(Glu) + L-Glutamate + ATP <=> L-Glutamyl-tRNA(Glu) + Diphosphate + AMP (R05578, EC 6.1.1.17). Catalysed by glutamyl-tRNA synthetase: C2L64_06360.
2. L-Glutamyl-tRNA(Glu) <=> (S)-4-Amino-5-oxopentanoate. L-Glutamyl-tRNA(Glu) + NADPH + H+ <=> (S)-4-Amino-5-oxopentanoate + tRNA(Glu) + NADP+ (R04109, EC 1.2.1.70). Catalysed by glutamyl-tRNA reductase: C2L64_16205.
3. (S)-4-Amino-5-oxopentanoate <=> 5-Aminolevulinate. 5-Aminolevulinate <=> (S)-4-Amino-5-oxopentanoate (R02272, EC 5.4.3.8). Catalysed by glutamate-1-semialdehyde 2,1-aminomutase: hemL (C2L64_03450), C2L64_10345.
4. 5-Aminolevulinate <=> Porphobilinogen. 2 5-Aminolevulinate <=> Porphobilinogen + 2 H2O (R00036, EC 4.2.1.24). Catalysed by porphobilinogen synthase: C2L64_16705.
5. Porphobilinogen <=> Hydroxymethylbilane. 4 Porphobilinogen + H2O <=> Hydroxymethylbilane + 4 Ammonia (R00084, EC 2.5.1.61). Catalysed by hydroxymethylbilane synthase: C2L64_12240, C2L64_47705.
6. Hydroxymethylbilane <=> Uroporphyrinogen III. Hydroxymethylbilane <=> Uroporphyrinogen III + H2O (R03165, EC 4.2.1.75). Catalysed by uroporphyrinogen III methyltransferase / synthase: C2L64_12235.
7. Uroporphyrinogen III <=> Coproporphyrinogen III. Uroporphyrinogen III <=> Coproporphyrinogen III + 4 CO2 (R03197, EC 4.1.1.37). Catalysed by uroporphyrinogen decarboxylase: C2L64_17890.
8. Coproporphyrinogen III <=> Protoporphyrinogen IX. Coproporphyrinogen III + Oxygen <=> Protoporphyrinogen IX + 2 CO2 + 2 H2O (R03220, EC 1.3.3.3). Catalysed by coproporphyrinogen III oxidase: C2L64_11695, C2L64_48490. Alternatively: Coproporphyrinogen III + 2 S-Adenosyl-L-methionine <=> Protoporphyrinogen IX + 2 CO2 + 2 L-Methionine + 2 5'-Deoxyadenosine (R06895, EC 1.3.98.3). Catalysed by oxygen-independent coproporphyrinogen III oxidase: hemN (C2L64_03350).
9. Protoporphyrinogen IX <=> Protoporphyrin. Protoporphyrinogen IX + 3 Acceptor <=> Protoporphyrin + 3 Reduced acceptor (R12605, EC 1.3.99.-). Catalysed by protoporphyrinogen IX oxidase: C2L64_15440.
10. Protoporphyrin <=> Heme. Protoporphyrin + Fe2+ <=> Heme + 2 H+ (R00310, EC 4.98.1.1). Catalysed by protoporphyrin/coproporphyrin ferrochelatase: C2L64_15010.

[Lysine biosynthesis, succinyl-DAP pathway, aspartate => lysine (module M00016, complete in this genome)]
1. L-Aspartate <=> 4-Phospho-L-aspartate. ATP + L-Aspartate <=> ADP + 4-Phospho-L-aspartate (R00480, EC 2.7.2.4). Catalysed by aspartate kinase: C2L64_06310.
2. 4-Phospho-L-aspartate <=> L-Aspartate 4-semialdehyde. L-Aspartate 4-semialdehyde + Orthophosphate + NADP+ <=> 4-Phospho-L-aspartate + NADPH + H+ (R02291, EC 1.2.1.11). Catalysed by aspartate-semialdehyde dehydrogenase: asd (C2L64_31895).
3. L-Aspartate 4-semialdehyde <=> (2S,4S)-4-Hydroxy-2,3,4,5-tetrahydrodipicolinate. L-Aspartate 4-semialdehyde + Pyruvate <=> (2S,4S)-4-Hydroxy-2,3,4,5-tetrahydrodipicolinate + H2O (R10147, EC 4.3.3.7). Catalysed by 4-hydroxy-tetrahydrodipicolinate synthase: C2L64_06090, dapA (C2L64_22750), C2L64_33430, dapA (C2L64_34120), C2L64_34985, dapA (C2L64_43230).
4. (2S,4S)-4-Hydroxy-2,3,4,5-tetrahydrodipicolinate <=> 2,3,4,5-Tetrahydrodipicolinate. 2,3,4,5-Tetrahydrodipicolinate + NAD+ + H2O <=> (2S,4S)-4-Hydroxy-2,3,4,5-tetrahydrodipicolinate + NADH + H+ (R04198, EC 1.17.1.8). Catalysed by 4-hydroxy-tetrahydrodipicolinate reductase: C2L64_15475, C2L64_22085. Alternatively: 2,3,4,5-Tetrahydrodipicolinate + NADP+ + H2O <=> (2S,4S)-4-Hydroxy-2,3,4,5-tetrahydrodipicolinate + NADPH + H+ (R04199, EC 1.17.1.8). Catalysed by 4-hydroxy-tetrahydrodipicolinate reductase: C2L64_15475, C2L64_22085.
5. 2,3,4,5-Tetrahydrodipicolinate <=> N-Succinyl-2-L-amino-6-oxoheptanedioate. Succinyl-CoA + 2,3,4,5-Tetrahydrodipicolinate + H2O <=> CoA + N-Succinyl-2-L-amino-6-oxoheptanedioate (R04365, EC 2.3.1.117). Catalysed by 2,3,4,5-tetrahydropyridine-2,6-dicarboxylate N-succinyltransferase: dapD (C2L64_06530).
6. N-Succinyl-2-L-amino-6-oxoheptanedioate <=> N-Succinyl-LL-2,6-diaminoheptanedioate. N-Succinyl-LL-2,6-diaminoheptanedioate + 2-Oxoglutarate <=> N-Succinyl-2-L-amino-6-oxoheptanedioate + L-Glutamate (R04475, EC 2.6.1.17). Catalysed by acetylornithine/N-succinyldiaminopimelate aminotransferase: C2L64_03280; N-succinyldiaminopimelate aminotransferase: C2L64_06535.
7. N-Succinyl-LL-2,6-diaminoheptanedioate <=> LL-2,6-Diaminoheptanedioate. N-Succinyl-LL-2,6-diaminoheptanedioate + H2O <=> Succinate + LL-2,6-Diaminoheptanedioate (R02734, EC 3.5.1.18). Catalysed by succinyl-diaminopimelate desuccinylase: C2L64_06520, C2L64_08880.
8. LL-2,6-Diaminoheptanedioate <=> meso-2,6-Diaminoheptanedioate (R02735, EC 5.1.1.7). Catalysed by diaminopimelate epimerase: C2L64_00365.
9. meso-2,6-Diaminoheptanedioate <=> L-Lysine. meso-2,6-Diaminoheptanedioate <=> L-Lysine + CO2 (R00451, EC 4.1.1.20). Catalysed by diaminopimelate decarboxylase: lysA (C2L64_16670).

[Cobalamin biosynthesis, cobyrinate a,c-diamide => cobalamin (module M00122, complete in this genome)]
1. Cob(II)yrinate a,c diamide <=> Adenosyl cobyrinate a,c diamide. 2 ATP + 2 Cob(II)yrinate a,c diamide + [Reduced NADPH---hemoprotein reductase] <=> 2 Triphosphate + 2 Adenosyl cobyrinate a,c diamide + [Oxidized NADPH---hemoprotein reductase] (R12184, EC 2.5.1.17). Catalysed by cob(I)alamin adenosyltransferase: C2L64_15060; cob(I)alamin adenosyltransferase: cobO (C2L64_26595).
2. Adenosyl cobyrinate a,c diamide <=> Adenosyl cobyrinate hexaamide. Adenosyl cobyrinate a,c diamide + 4 L-Glutamine + 4 ATP + 4 H2O <=> Adenosyl cobyrinate hexaamide + 4 L-Glutamate + 4 Orthophosphate + 4 ADP (R05225, EC 6.3.5.10). Catalysed by adenosylcobyric acid synthase: C2L64_12375.
3. Adenosyl cobyrinate hexaamide <=> Adenosyl cobinamide. ATP + Adenosyl cobyrinate hexaamide + (R)-1-Aminopropan-2-ol <=> ADP + Orthophosphate + Adenosyl cobinamide (R07302, EC 6.3.1.10). Catalysed by cobalamin biosynthesis protein CobC: C2L64_12390; adenosylcobinamide-phosphate synthase: C2L64_04285, C2L64_12385.
4. Adenosyl cobinamide <=> Adenosyl cobinamide phosphate. Adenosyl cobinamide + ATP <=> Adenosyl cobinamide phosphate + ADP (R05221, EC 2.7.1.156). Catalysed by adenosylcobinamide kinase / adenosylcobinamide-phosphate guanylyltransferase: C2L64_12380. Alternatively: Adenosyl cobinamide + GTP <=> Adenosyl cobinamide phosphate + GDP (R06558, EC 2.7.1.156). Catalysed by adenosylcobinamide kinase / adenosylcobinamide-phosphate guanylyltransferase: C2L64_12380.
- Alternative to steps 3-4: Adenosyl cobyrinate hexaamide <=> Adenosyl cobinamide phosphate. Adenosyl cobyrinate hexaamide + D-1-Aminopropan-2-ol O-phosphate + ATP <=> Adenosyl cobinamide phosphate + ADP + Orthophosphate (R06529, EC 6.3.1.10). Catalysed by cobalamin biosynthesis protein CobC: C2L64_12390; adenosylcobinamide-phosphate synthase: C2L64_04285, C2L64_12385.
5. Adenosyl cobinamide phosphate <=> Adenosine-GDP-cobinamide. Adenosyl cobinamide phosphate + GTP <=> Adenosine-GDP-cobinamide + Diphosphate (R05222, EC 2.7.7.62). Catalysed by adenosylcobinamide kinase / adenosylcobinamide-phosphate guanylyltransferase: C2L64_12380.
6. New starting compound: Dimethylbenzimidazole <=> N1-(5-Phospho-alpha-D-ribosyl)-5,6-dimethylbenzimidazole. Nicotinate D-ribonucleotide + Dimethylbenzimidazole <=> Nicotinate + N1-(5-Phospho-alpha-D-ribosyl)-5,6-dimethylbenzimidazole + H+ (R04148, EC 2.4.2.21). Catalysed by nicotinate-nucleotide--dimethylbenzimidazole phosphoribosyltransferase: cobT (C2L64_12410).
7. N1-(5-Phospho-alpha-D-ribosyl)-5,6-dimethylbenzimidazole <=> alpha-Ribazole. N1-(5-Phospho-alpha-D-ribosyl)-5,6-dimethylbenzimidazole + H2O <=> alpha-Ribazole + Orthophosphate (R04594, EC 3.1.3.73). Catalysed by alpha-ribazole phosphatase: cobC (C2L64_12400).
8. Adenosine-GDP-cobinamide + alpha-Ribazole <=> Cobamide coenzyme. Cobamide coenzyme + GMP <=> Adenosine-GDP-cobinamide + alpha-Ribazole (R05223, EC 2.7.8.26). Catalysed by adenosylcobinamide-GDP ribazoletransferase: C2L64_12405.

[Histidine biosynthesis, PRPP => histidine (module M00026, complete in this genome)]
1. 5-Phospho-alpha-D-ribose 1-diphosphate <=> 1-(5-Phospho-D-ribosyl)-ATP. 1-(5-Phospho-D-ribosyl)-ATP + Diphosphate <=> ATP + 5-Phospho-alpha-D-ribose 1-diphosphate (R01071, EC 2.4.2.17). Catalysed by ATP phosphoribosyltransferase: C2L64_16435; ATP phosphoribosyltransferase regulatory subunit: C2L64_06180.
2. 1-(5-Phospho-D-ribosyl)-ATP <=> Phosphoribosyl-AMP. 1-(5-Phospho-D-ribosyl)-ATP + H2O <=> Phosphoribosyl-AMP + Diphosphate (R04035, EC 3.6.1.31). Catalysed by phosphoribosyl-ATP pyrophosphohydrolase: C2L64_16390.
3. Phosphoribosyl-AMP <=> 5-(5-Phospho-D-ribosylaminoformimino)-1-(5-phosphoribosyl)-imidazole-4-carboxamide. Phosphoribosyl-AMP + H2O <=> 5-(5-Phospho-D-ribosylaminoformimino)-1-(5-phosphoribosyl)-imidazole-4-carboxamide (R04037, EC 3.5.4.19). Catalysed by phosphoribosyl-AMP cyclohydrolase: C2L64_16395.
4. 5-(5-Phospho-D-ribosylaminoformimino)-1-(5-phosphoribosyl)-imidazole-4-carboxamide <=> N-(5'-Phospho-D-1'-ribulosylformimino)-5-amino-1-(5''-phospho-D-ribosyl)-4-imidazolecarboxamide (R04640, EC 5.3.1.16). Catalysed by phosphoribosylformimino-5-aminoimidazole carboxamide ribotide isomerase: C2L64_16405, C2L64_38195.
5. N-(5'-Phospho-D-1'-ribulosylformimino)-5-amino-1-(5''-phospho-D-ribosyl)-4-imidazolecarboxamide <=> D-erythro-1-(Imidazol-4-yl)glycerol 3-phosphate. N-(5'-Phospho-D-1'-ribulosylformimino)-5-amino-1-(5''-phospho-D-ribosyl)-4-imidazolecarboxamide + L-Glutamine <=> D-erythro-1-(Imidazol-4-yl)glycerol 3-phosphate + 1-(5'-Phosphoribosyl)-5-amino-4-imidazolecarboxamide + L-Glutamate (R04558, EC 4.3.2.10). Catalysed by imidazole glycerol-phosphate synthase subunit HisF: C2L64_16400; imidazole glycerol-phosphate synthase subunit HisH: C2L64_16410.
6. D-erythro-1-(Imidazol-4-yl)glycerol 3-phosphate <=> 3-(Imidazol-4-yl)-2-oxopropyl phosphate. D-erythro-1-(Imidazol-4-yl)glycerol 3-phosphate <=> 3-(Imidazol-4-yl)-2-oxopropyl phosphate + H2O (R03457, EC 4.2.1.19). Catalysed by imidazoleglycerol-phosphate dehydratase: C2L64_16420.
7. 3-(Imidazol-4-yl)-2-oxopropyl phosphate <=> L-Histidinol phosphate. L-Histidinol phosphate + 2-Oxoglutarate <=> 3-(Imidazol-4-yl)-2-oxopropyl phosphate + L-Glutamate (R03243, EC 2.6.1.9). Catalysed by histidinol-phosphate aminotransferase: C2L64_01740, C2L64_04125, C2L64_16425.
8. L-Histidinol phosphate <=> L-Histidinol. Reaction R03013. No gene is listed for this step.
9. L-Histidinol <=> L-Histidinal. L-Histidinol + NAD+ <=> L-Histidinal + NADH + H+ (R03012, EC 1.1.1.23). Catalysed by histidinol dehydrogenase: hisD (C2L64_16430).
10. L-Histidinal <=> L-Histidine. L-Histidinal + H2O + NAD+ <=> L-Histidine + NADH + H+ (R01163, EC 1.1.1.23). Catalysed by histidinol dehydrogenase: hisD.

[Leucine degradation, leucine => acetoacetate + acetyl-CoA (module M00036, complete in this genome)]
1. L-Leucine <=> 4-Methyl-2-oxopentanoate. L-Leucine + 2-Oxoglutarate <=> 4-Methyl-2-oxopentanoate + L-Glutamate (R01090, EC 2.6.1.42). Catalysed by branched-chain amino acid aminotransferase: C2L64_02525.
2. 4-Methyl-2-oxopentanoate + Enzyme N6-(lipoyl)lysine => [Dihydrolipoyllysine-residue (2-methylpropanoyl)transferase] S-(3-methylbutanoyl)dihydrolipoyllysine. 4-Methyl-2-oxopentanoate + Thiamin diphosphate <=> 3-Methyl-1-hydroxybutyl-ThPP + CO2 (R07601, EC 1.2.4.4). Catalysed by 2-oxoisovalerate dehydrogenase E1 component subunit alpha: pdhA (C2L64_20320); 2-oxoisovalerate dehydrogenase E1 component subunit beta: C2L64_20325. Then: 3-Methyl-1-hydroxybutyl-ThPP + Enzyme N6-(lipoyl)lysine <=> [Dihydrolipoyllysine-residue (2-methylpropanoyl)transferase] S-(3-methylbutanoyl)dihydrolipoyllysine + Thiamin diphosphate (R07602, EC 1.2.4.4). Catalysed by 2-oxoisovalerate dehydrogenase E1 component subunit alpha: pdhA; 2-oxoisovalerate dehydrogenase E1 component subunit beta: C2L64_20325.
3. [Dihydrolipoyllysine-residue (2-methylpropanoyl)transferase] S-(3-methylbutanoyl)dihydrolipoyllysine <=> 3-Methylbutanoyl-CoA + Enzyme N6-(dihydrolipoyl)lysine. 3-Methylbutanoyl-CoA + Enzyme N6-(dihydrolipoyl)lysine <=> CoA + [Dihydrolipoyllysine-residue (2-methylpropanoyl)transferase] S-(3-methylbutanoyl)dihydrolipoyllysine (R04097, EC 2.3.1.168). Catalysed by 2-oxoisovalerate dehydrogenase E2 component (dihydrolipoyl transacylase): C2L64_20330.
4. Enzyme N6-(dihydrolipoyl)lysine <=> Enzyme N6-(lipoyl)lysine. Reaction R07618 (lpdA, C2L64_25155), as in step 6 of module M00009.
5. From the product of step 3: 3-Methylbutanoyl-CoA <=> 3-Methylcrotonyl-CoA. 3-Methylbutanoyl-CoA + FAD <=> 3-Methylcrotonyl-CoA + FADH2 (R04095, EC 1.3.8.4, 1.3.8.7). Catalysed by acyl-CoA dehydrogenase: C2L64_11340, C2L64_18745, C2L64_27865, C2L64_38450, C2L64_40690; isovaleryl-CoA dehydrogenase: C2L64_22450.
6. 3-Methylcrotonyl-CoA <=> 3-Methylglutaconyl-CoA. ATP + 3-Methylcrotonyl-CoA + HCO3- <=> ADP + Orthophosphate + 3-Methylglutaconyl-CoA (R04138, EC 6.4.1.4). Catalysed by 3-methylcrotonyl-CoA carboxylase alpha subunit: C2L64_22465; 3-methylcrotonyl-CoA carboxylase beta subunit: C2L64_22455.
7. 3-Methylglutaconyl-CoA <=> (S)-3-Hydroxy-3-methylglutaryl-CoA. (S)-3-Hydroxy-3-methylglutaryl-CoA <=> 3-Methylglutaconyl-CoA + H2O (R02085, EC 4.2.1.18). Catalysed by methylglutaconyl-CoA hydratase: C2L64_22460, C2L64_41605.
8. (S)-3-Hydroxy-3-methylglutaryl-CoA <=> Acetoacetate. (S)-3-Hydroxy-3-methylglutaryl-CoA <=> Acetyl-CoA + Acetoacetate (R01360, EC 4.1.3.4). Catalysed by hydroxymethylglutaryl-CoA lyase: C2L64_01085, C2L64_21135, C2L64_22025, C2L64_32540, C2L64_35795, C2L64_36740, C2L64_43030.

[Gluconeogenesis, oxaloacetate => fructose-6P (module M00003, complete in this genome)]
1. Oxaloacetate <=> Phosphoenolpyruvate. GTP + Oxaloacetate <=> GDP + Phosphoenolpyruvate + CO2 (R00431, EC 4.1.1.32). Catalysed by phosphoenolpyruvate carboxykinase (GTP): C2L64_00130. Alternatively: ITP + Oxaloacetate <=> IDP + Phosphoenolpyruvate + CO2 (R00726, EC 4.1.1.32). Catalysed by phosphoenolpyruvate carboxykinase (GTP): C2L64_00130.
2. Phosphoenolpyruvate <=> 2-Phospho-D-glycerate. 2-Phospho-D-glycerate <=> Phosphoenolpyruvate + H2O (R00658, EC 4.2.1.11). Catalysed by enolase 1/2/3: C2L64_06030, C2L64_07785.
3. 2-Phospho-D-glycerate <=> 3-Phospho-D-glycerate (R01518, EC 5.4.2.11). Catalysed by 2,3-bisphosphoglycerate-dependent phosphoglycerate mutase: C2L64_01510; 2,3-bisphosphoglycerate-dependent phosphoglycerate mutase: C2L64_15310.
4. 3-Phospho-D-glycerate <=> 3-Phospho-D-glyceroyl phosphate. Reaction R01512 (pgk), as in step 2 of module M00165.
5. 3-Phospho-D-glyceroyl phosphate <=> D-Glyceraldehyde 3-phosphate. Reaction R01061 (gap), as in step 3 of module M00165.
6. D-Glyceraldehyde 3-phosphate <=> Glycerone phosphate. Reaction R01015 (C2L64_11465), as in step 4 of module M00165.
7. Glycerone phosphate + D-Glyceraldehyde 3-phosphate <=> D-Fructose 1,6-bisphosphate. Reaction R01068 (C2L64_22310, C2L64_02550), as in step 5 of module M00165.
8. D-Fructose 1,6-bisphosphate <=> D-Fructose 6-phosphate. Reaction R00762 (C2L64_21840, C2L64_38245, C2L64_03820), as in step 6 of module M00165.

[Ubiquinone biosynthesis, prokaryotes, chorismate (+ polyprenyl-PP) => ubiquinol (module M00117, complete in this genome)]
1. Chorismate <=> 4-Hydroxybenzoate. 4-Hydroxybenzoate + Pyruvate <=> Chorismate (R01302, EC 4.1.3.40). Catalysed by chorismate lyase: C2L64_11920, C2L64_49355.
2. 4-Hydroxybenzoate + all-trans-Polyprenyl diphosphate <=> 4-Hydroxy-3-polyprenylbenzoate. all-trans-Polyprenyl diphosphate + 4-Hydroxybenzoate <=> 4-Hydroxy-3-polyprenylbenzoate + Diphosphate (R05000, EC 2.5.1.39). Catalysed by 4-hydroxybenzoate polyprenyltransferase: C2L64_15100.
3. 4-Hydroxy-3-polyprenylbenzoate <=> 2-Polyprenylphenol. 2-Polyprenylphenol + CO2 <=> 4-Hydroxy-3-polyprenylbenzoate (R04985, EC 4.1.1.98). Catalysed by 4-hydroxy-3-polyprenylbenzoate decarboxylase: C2L64_03410; flavin prenyltransferase: C2L64_16225, C2L64_34805, C2L64_42090.
4. 2-Polyprenylphenol <=> 2-Polyprenyl-6-hydroxyphenol. 2-Polyprenylphenol + NADPH + H+ + Oxygen <=> 2-Polyprenyl-6-hydroxyphenol + NADP+ + H2O (R08768, EC 1.14.13.240). Catalysed by 2-polyprenylphenol 6-hydroxylase: C2L64_16120.
5. 2-Polyprenyl-6-hydroxyphenol <=> 2-Polyprenyl-6-methoxyphenol. 2-Polyprenyl-6-hydroxyphenol + S-Adenosyl-L-methionine <=> 2-Polyprenyl-6-methoxyphenol + S-Adenosyl-L-homocysteine (R08769, EC 2.1.1.222). Catalysed by 2-polyprenyl-6-hydroxyphenyl methylase / 3-demethylubiquinone-9 3-methyltransferase: C2L64_04095.
6. 2-Polyprenyl-6-methoxyphenol <=> 2-Methoxy-6-all-trans-polyprenyl-1,4-benzoquinol. 2-Polyprenyl-6-methoxyphenol + Oxygen <=> 2-Methoxy-6-all-trans-polyprenyl-1,4-benzoquinol + H2O (R12658, EC 1.14.13.-). Catalysed by 2-octaprenyl-6-methoxyphenol hydroxylase: C2L64_15270.
7. 2-Methoxy-6-all-trans-polyprenyl-1,4-benzoquinol <=> 5-Methoxy-2-methyl-3-(all-trans-polyprenyl)benzene-1,4-diol. S-Adenosyl-L-methionine + 2-Methoxy-6-all-trans-polyprenyl-1,4-benzoquinol <=> S-Adenosyl-L-homocysteine + 5-Methoxy-2-methyl-3-(all-trans-polyprenyl)benzene-1,4-diol (R09737, EC 2.1.1.201). Catalysed by demethylmenaquinone methyltransferase / 2-methoxy-6-polyprenyl-1,4-benzoquinol methylase: C2L64_02095.
8. 5-Methoxy-2-methyl-3-(all-trans-polyprenyl)benzene-1,4-diol <=> 3-Demethylubiquinol. 5-Methoxy-2-methyl-3-(all-trans-polyprenyl)benzene-1,4-diol + Reduced acceptor + Oxygen <=> 3-Demethylubiquinol + Acceptor + H2O (R12067, EC 1.14.99.60). Catalysed by 3-demethoxyubiquinol 3-hydroxylase: C2L64_15960.
9. 3-Demethylubiquinol <=> Ubiquinol. S-Adenosyl-L-methionine + 3-Demethylubiquinol <=> S-Adenosyl-L-homocysteine + Ubiquinol (R12657, EC 2.1.1.64). Catalysed by 2-polyprenyl-6-hydroxyphenyl methylase / 3-demethylubiquinone-9 3-methyltransferase: C2L64_04095.

[Methylcitrate cycle (module M00982, complete in this genome)]
1. Oxaloacetate + Propanoyl-CoA <=> 2-Methylcitrate. 2-Methylcitrate + CoA <=> Propanoyl-CoA + Oxaloacetate + H2O (R00931, EC 2.3.3.5). Catalysed by 2-methylcitrate synthase: C2L64_31975, C2L64_36165.
2. 2-Methylcitrate <=> 2-Methyl-trans-aconitate. 2-Methylcitrate <=> 2-Methyl-trans-aconitate + H2O (R11263, EC 4.2.1.117). Catalysed by 2-methylcitrate dehydratase (2-methyl-trans-aconitate forming): acnD (C2L64_36160).
3. 2-Methyl-trans-aconitate <=> (Z)-But-2-ene-1,2,3-tricarboxylate (R11264, EC 5.3.3.-). Catalysed by 2-methylaconitate isomerase: prpF (C2L64_36155).
- Alternative to steps 2-3: 2-Methylcitrate <=> (Z)-But-2-ene-1,2,3-tricarboxylate. 2-Methylcitrate <=> (Z)-But-2-ene-1,2,3-tricarboxylate + H2O (R04424, EC 4.2.1.79). Catalysed by 2-methylcitrate dehydratase: prpD (C2L64_31985), C2L64_41065.
